blankName (saracardoso/Metabolic_Models): Tryptophan metabolism
Organism: Homo sapiens
14 reactions and 19 genes.

1. MAR03164, EC 4.2.1.17
   crotonyl-CoA + H2O => (S)-3-hydroxybutyryl-CoA  (mitochondria)
   Genes: HADHA and EHHADH and ECHS1
   Evidence: PMID 1735445, 8012501, 8188243, 13295248
   KEGG R03026; MetaNetX MNXR97883

2. MAR03166, EC 1.1.1.35, 1.1.1.211
   (S)-3-hydroxybutyryl-CoA + NAD+ => acetoacetyl-CoA + H+ + NADH  (mitochondria)
   Genes: HSD17B10 and HADHA and HADH
   Evidence: PMID 10231530, 10329704, 1651711, 1735445, 6773478, 7150615, 8188243, 8687463, 9553139, 8687463, 10231530
   KEGG R01975; MetaNetX MNXR100541

3. MAR03885, EC 2.3.1.9
   acetoacetyl-CoA + CoA <=> 2 acetyl-CoA  (mitochondria)
   Genes: ACAT1
   Evidence: PMID 10064897, 10806397, 1121274, 11330060, 15733928, 1679347, 16927236, 17236799, 1735445, 1979337, 3194209, 6131897, 6378901, 7911016, 8241273, 3709573
   Rhea 21039, 21036; KEGG R00238; MetaNetX MNXR95194

4. MAR04250
   2-amino-3-carboxymuconate semialdehyde => H+ + H2O + quinolinate  (cytosol)
   KEGG R04293; MetaNetX MNXR103396

5. MAR08091, EC 4.1.1.28
   3-hydroxy-L-kynurenine + H+ => 3-hydroxykynurenamine + CO2  (cytosol)
   Genes: DDC
   MetaNetX MNXR94906

6. MAR08092, EC 1.4.3.4
   3-hydroxykynurenamine + O2 => 4,8-dihydroxyquinoline + H+ + H2O2 + NH3  (cytosol)
   Genes: MAOB or MAOA
   KEGG R04907; MetaNetX MNXR94907

7. MAR08563, EC 1.2.1.4, 1.2.1.5
   H2O + indole-3-acetaldehyde + NAD+ => 2 H+ + indoleacetate + NADH  (mitochondria)
   Genes: ALDH2 or ALDH1B1 or ALDH7A1
   KEGG R02678; MetaNetX MNXR95744 Closed in the default model.

8. MAR08564, EC 2.6.1.7
   AKG + kynurenine => 4-(2-aminophenyl)-2,4-dioxobutanoate + glutamate  (cytosol)
   Genes: AADAT or KYAT3 or KYAT1
   MetaNetX MNXR100948 Closed in the default model.

9. MAR08565
   4-(2-aminophenyl)-2,4-dioxobutanoate => 4-hydroxy-2-quinolinecarboxylic acid + H2O  (cytosol)
   KEGG R03445; MetaNetX MNXR100949 Closed in the default model.

10. MAR08566, EC 1.14.14.1
   H+ + melatonin + NADPH + O2 => 6-hydroxymelatonin + H2O + NADP+  (cytosol)
   Genes: CYP1B1 or CYP1A1 or CYP1A2 or CYP2C19
   MetaNetX MNXR101458 Closed in the default model.

11. RE2426C (MAR03119), EC 3.4.21.59
   H2O + melatonin => 6-hydroxymelatonin + 2 H+  (cytosol)
   Evidence: PMID 12044950
   MetaNetX MNXR103669 Closed in the default model.

12. RE2439C (MAR03120), EC 2.5.1.18
   4 H+ + 3 melatonin + 4 O2- => 3 formyl-N-acetyl-5-methoxykynurenamine + 2 H2O  (cytosol)
   Evidence: PMID 12044950
   MetaNetX MNXR103673

13. RE2601C (MAR03168), EC 3.4.15.1
   H2O + melatonin => H+ + melatonin radical  (cytosol)
   Evidence: PMID 12044950 Closed in the default model.

14. RE2746C (MAR03255)
   melatonin radical => cyclic-3-hydroxymelatonin + H+  (cytosol)
   Evidence: PMID 12044950 Closed in the default model.